Pyrimidine catabolism in Bacillus cereus ATCC 14579
Subsystem of AGORA2 Bacillus cereus ATCC 14579, a genome-scale metabolic model of Bacillus cereus ATCC 14579, version 2.01. It holds 19 reactions and 30 genes.

reaction | equation | compartment | EC | gene rule | PMID
Cytosine Deaminase | cytosine + H2O + H+ => Ammonium + uracil | cytosol | 3.5.4.1 | NP_832780.1 or BC4503 or NP_829925.1 | -
Pyrimidine-Nucleoside Phosphorylase (Uracil) | phosphate + Uridine <=> alpha-D-Ribose 1-phosphate + uracil | cytosol | 2.4.2.2, 2.4.2.3 | BC4085 or NP_831595.2 or BC1822 or NP_833803.1 | -
pyrimidine nucleoside phosphorylase cytosine | cytosine + alpha-D-Ribose 1-phosphate <=> Cytidine + phosphate | cytosol | 2.4.2.2 | NP_833803.1 or BC1822 or NP_831595.2 or BC4085 | -
Cytidine Deaminase | Cytidine + H2O + H+ => Ammonium + Uridine | cytosol | 3.5.4.5 | (NP_834010.1 or BC1823 or BC4298 or NP_831596.1) or BC4180 | -
dCMP deaminase irreversible | dCMP + H2O + H+ => dUMP + Ammonium | cytosol | - | BC4323 or NP_831290.1 | -
5-Nucleotidase (dUMP) | dUMP + H2O => Deoxyuridine + phosphate | cytosol | 3.1.3.5, 3.1.3.89 | BC4100 or BC3121 or NP_833818.1 or NP_832863.1 or NP_834220.1 or NP_834648.1 | -
dCTP aminohydrolase (dUMP-forming) | dCTP + 2 H2O => dUMP + Ammonium + Diphosphate | cytosol | - | NP_831596.1 or BC1823 or NP_834010.1 or BC4298 | -
Dihydropyrimidinase (5, 6-Dihydrouracil) | 5,6-dihydrouracil + H2O => N-carbamoyl-beta-alaninate + H+ | cytosol | 3.5.2.2 | BC2190 or BC2729 or BC3440 or NP_832233.1 | -
DUTP Diphosphatase | dUTP + H2O => dUMP + H+ + Diphosphate | cytosol | 3.6.1.-, 3.6.1.23, 3.6.1.9 | BC0677 or BC2711 or BC1384 | -
5-Methylcytosine aminohydrolase | 5-Methylcytosine + H2O + H+ => Ammonium + Thymine | cytosol | 3.5.4.1 | NP_832780.1 or BC4503 or NP_829925.1 | -
5, 6-Dihydrothymine:NAD+ Oxidoreductase | H+ + NADH + Thymine => 5,6-dihydrothymine + NAD+ | cytosol | 1.3.1.1 | BC2939 or NP_832686.1 | -
Dihydropyrimidinase (Dihydrothymine) | 5,6-dihydrothymine + H2O => 3-Ureidoisobutyrate + H+ | cytosol | 3.5.2.2 | BC3440 or NP_832233.1 or BC2190 or BC2729 | -
5-Nucleotidase (dCMP) | dCMP + H2O => Deoxycytidine + phosphate | cytosol | 3.1.3.5, 3.1.3.89 | NP_833818.1 or BC4100 or BC3121 or NP_834648.1 or NP_832863.1 or NP_834220.1 | -
Deoxycytidine Deaminase | Deoxycytidine + H2O + H+ => Deoxyuridine + Ammonium | cytosol | 3.5.4.5 | (NP_831596.1 or NP_834010.1 or BC1823 or BC4298) or BC4180 | -
5-Nucleotidase (CMP) | CMP + H2O => Cytidine + phosphate | cytosol | 3.1.3.5, 3.1.3.91 | NP_833818.1 or BC4100 or BC3121 or NP_834648.1 or NP_832863.1 or NP_834220.1 | -
5-Nucleotidase (dTMP) | dTMP + H2O => phosphate + Thymidine | cytosol | 3.1.3.35, 3.1.3.5, 3.1.3.89 | BC3121 or BC4100 or NP_833818.1 or NP_834220.1 or NP_832863.1 or NP_834648.1 | -
P1,P4-Bis(5-nucleosyl)-tetraphosphate nucleotidohydrolase | H2O + P1,P4-Bis(5-uridyl) tetraphosphate; UppppU <=> 2 H+ + UMP + UTP | cytosol | 3.6.1.17 | NP_830835.1 | -
5-Nucleotidase (UMP) | H2O + UMP => phosphate + Uridine | cytosol | 3.1.3.5 | NP_834648.1 or NP_832863.1 or NP_834220.1 or NP_833818.1 or BC4100 or BC3121 | -
5, 6-Dihydrouracil:NAD+ Oxidoreductase | 5,6-dihydrouracil + NAD+ => H+ + NADH + uracil | cytosol | 1.3.1.1 | BC2939 or NP_832686.1 | -